AGORA2 Campylobacter coli 7 1: Nucleotide sugar metabolism
Organism: Campylobacter coli 7 1
6 reactions and 9 genes.

- D-Glucose 1-phosphate + GTP + H+ → GDP-glucose + Diphosphate in the cytosol. GTP:alpha-D-glucose-1-phosphate guanylyltransferase, encoded by CCO4_RS00425 or WP_002780354.1.
- CDP-3,6-dideoxy-D-glucose ⇌ CDP-3,6-dideoxy-D-mannose in the cytosol. CDP-3,6-dideoxy-D-glucose 2-epimerase, encoded by CCO4_RS01720.
- ADP + D-Glucose 1-phosphate + H+ ⇌ ADP alpha-D-glucoside(2-) + phosphate in the cytosol. ADP:glucose-1-phosphate adenylyltransferase, encoded by FOC43_RS08125 [WP_002781410.1].
- dTTP + D-Glucose 1-phosphate + H+ → dTDP-glucose(2-) + Diphosphate in the cytosol. Glucose-1-Phosphate Thymidylyltransferase (EC 2.7.7.24), encoded by CCO4_RS03590 or WP_002809995.1.
- dTDP-glucose(2-) → dTDP-4-dehydro-6-deoxy-alpha-D-glucose(2-) + H2O in the cytosol. DTDPglucose 4, 6-Dehydratase (EC 4.2.1.46), encoded by CCO4_RS03585 or WP_002812795.1.
- L-glutamate + UDP-4-ketopentose ⇌ 2-Oxoglutarate + UDP-4-amino-4-deoxy-L-arabinose in the cytosol. UDP-4-amino-4-deoxy-L-arabinose--oxoglutarate aminotransferase, encoded by WP_004290411.1.

Genes: CCO4_RS00425, WP_002780354.1, CCO4_RS01720, FOC43_RS08125, CCO4_RS03590, WP_002809995.1, WP_004290411.1, CCO4_RS03585, WP_002812795.1